The Consensus Genome-Scale Metabolic Model of Yeast (hongzhonglu/digital_cell_course): Glycolysis / gluconeogenesis
Organism: Saccharomyces cerevisiae S288C
25 reactions and 40 genes.

1. aldehyde dehydrogenase (acetylaldehyde, NAD) (r_0174), EC 1.2.1.5
   acetaldehyde + H2O + NAD => acetate + 2 H+ + NADH  (mitochondrion)
   Genes: ALD4 [YOR374W]
   Evidence: PMID 15256563

2. D-fructose 1-phosphate D-glyceraldehyde-3-phosphate-lyase (r_0322), EC 4.1.2.13
   D-fructose 1-phosphate <=> D-glyceraldehyde + dihydroxyacetone phosphate  (cytoplasm)
   Genes: FBA1 [YKL060C]

3. fructose-bisphosphate aldolase (r_0450), EC 4.1.2.13
   D-fructose 1,6-bisphosphate <=> dihydroxyacetone phosphate + glyceraldehyde 3-phosphate  (cytoplasm)
   Genes: FBA1 [YKL060C]
   Evidence: PMID 8435847

4. sedoheptulose 1,7-bisphosphate D-glyceraldehyde-3-phosphate-lyase (r_0990), EC 4.1.2.13
   sedoheptulose 1,7-bisphosphate <=> D-erythrose 4-phosphate + dihydroxyacetone phosphate  (cytoplasm)
   Genes: FBA1 [YKL060C]

5. triose-phosphate isomerase (r_1054), EC 5.3.1.1
   dihydroxyacetone phosphate <=> glyceraldehyde 3-phosphate  (cytoplasm)
   Genes: TPI1 [YDR050C]
   Evidence: PMID 6759603

6. glyceraldehyde-3-phosphate dehydrogenase (r_0486), EC 1.2.1.12
   glyceraldehyde 3-phosphate + NAD + phosphate <=> 1,3-bisphospho-D-glycerate + H+ + NADH  (cytoplasm)
   Genes: TDH3 [YGR192C] or TDH1 [YJL052W] or TDH2 [YJR009C]
   Evidence: PMID 3905788

7. diphosphoglyceromutase (r_0356), EC 5.4.2.11
   1,3-bisphospho-D-glycerate <=> 2,3-bisphospho-D-glyceric acid + H+  (cytoplasm)
   Genes: GPM1 [YKL152C]
   Evidence: PMID 6313356

8. phosphoglycerate kinase (r_0892), EC 2.7.2.3
   1,3-bisphospho-D-glycerate + ADP <=> 3-phosphonato-D-glycerate(3-) + ATP  (cytoplasm)
   Genes: PGK1 [YCR012W]
   Evidence: PMID 6347186

9. phosphoglycerate mutase (r_0893), EC 5.4.2.11
   3-phosphonato-D-glycerate(3-) <=> 2-phospho-D-glyceric acid  (cytoplasm)
   Genes: YOR283W or GPM1 [YKL152C]
   Evidence: PMID 3033435

10. enolase (r_0366), EC 4.2.1.11
   2-phospho-D-glyceric acid <=> H2O + phosphoenolpyruvate  (cytoplasm)
   Genes: ERR2 [YPL281C] or ENO1 [YGR254W] or ENO2 [YHR174W] or ERR3 [YMR323W] or ERR1 [YOR393W]
   Evidence: PMID 7520111

11. pyruvate kinase (r_0962), EC 2.7.1.40
   ADP + H+ + phosphoenolpyruvate => ATP + pyruvate  (cytoplasm)
   Genes: CDC19 [YAL038W] or PYK2 [YOR347C]
   Evidence: PMID 6185493

12. pyruvate decarboxylase (r_0959), EC 4.1.1.-, 4.1.1.1, 4.1.1.43, 4.1.1.74
   H+ + pyruvate => acetaldehyde + CO2  (cytoplasm)
   Genes: PDC6 [YGR087C] or PDC1 [YLR044C] or PDC5 [YLR134W]

13. aldehyde dehydrogenase (acetaldehyde, NADP) (r_0173), EC 1.2.1.4
   acetaldehyde + H2O + NADP(+) => acetate + 2 H+ + NADPH  (cytoplasm)
   Genes: ALD6 [YPL061W]
   Evidence: PMID 15256563

14. pyruvate decarboxylase (acetoin-forming) (r_0960), EC 4.1.1.-, 4.1.1.1, 4.1.1.43, 4.1.1.74
   acetaldehyde + H+ + pyruvate => (R)-acetoin + CO2  (cytoplasm)
   Genes: PDC6 [YGR087C] or PDC1 [YLR044C] or PDC5 [YLR134W]
   Evidence: PMID 12902239

15. alcohol dehydrogenase, (acetaldehyde to ethanol) (r_2115), EC 1.1.1.1
   acetaldehyde + H+ + NADH => ethanol + NAD  (cytoplasm)
   Genes: ADH5 [YBR145W] or ADH1 [YOL086C]
   Evidence: PMID 12499363

16. acetaldehyde dehydrogenase (r_2116), EC 1.2.1.3
   acetaldehyde + H2O + NAD => acetate + 2 H+ + NADH  (cytoplasm)
   Genes: HFD1 [YMR110C] or ALD2 [YMR170C] or ALD5 [YER073W] or ALD4 [YOR374W]
   Note: MetaNetX ID curated (PR #220) | KEGG ID curated (PR #220) | model.S(601,851) curated (PR #222)

17. hexokinase (D-fructose:ATP) (r_0533), EC 2.7.1.1
   ATP + D-fructose => ADP + D-fructose 6-phosphate + H+  (cytoplasm)
   Genes: NGK1 [YLR446W] or HXK1 [YFR053C] or HXK2 [YGL253W]

18. glucose-6-phosphate isomerase (r_0467), EC 5.3.1.9
   D-glucose 6-phosphate <=> D-fructose 6-phosphate  (cytoplasm)
   Genes: PGI1 [YBR196C]
   Evidence: PMID 8435847
   Note: alternative MetaNetX ID MNXR130328 (PR #220)

19. phosphofructokinase (r_0886), EC 2.7.1.11
   ATP + D-fructose 6-phosphate => ADP + D-fructose 1,6-bisphosphate + H+  (cytoplasm)
   Genes: PFK1 [YGR240C] and PFK2 [YMR205C]
   Evidence: PMID 3007939

20. hexokinase (D-glucose:ATP) (r_0534), EC 2.7.1.1, 2.7.1.2
   ATP + D-glucose => ADP + D-glucose 6-phosphate + H+  (cytoplasm)
   Genes: NGK1 [YLR446W] or GLK1 [YCL040W] or HXK1 [YFR053C] or HXK2 [YGL253W] or EMI2 [YDR516C]
   Evidence: PMID 6394965

21. hexokinase (D-mannose:ATP) (r_0535), EC 2.7.1.1
   ATP + D-mannose => ADP + D-mannose 6-phosphate + H+  (cytoplasm)
   Genes: NGK1 [YLR446W] or HXK1 [YFR053C] or HXK2 [YGL253W]

22. pyruvate dehydrogenase (r_0961), EC 1.2.4.1, 1.8.1.4, 2.3.1.12
   CoA + NAD + pyruvate => acetyl-CoA + CO2 + NADH  (mitochondrion)
   Genes: PDB1 [YBR221C] and PDA1 [YER178W] and LPD1 [YFL018C] and PDX1 [YGR193C] and LAT1 [YNL071W]
   Evidence: PMID 8433986

23. alpha-D-Glucose 6-phosphate ketol-isomerase (r_4288), EC 5.1.3.15
   alpha-D-Glucose 6-phosphate <=> beta-D-Glucose 6-phosphate  (cytoplasm)
   Genes: YMR099C
   Note: added after new annotation (PR #142)

24. phosphofructokinase (s7p) (r_0887), EC 2.7.1.11
   ATP + sedoheptulose 7-phosphate => ADP + H+ + sedoheptulose 1,7-bisphosphate  (cytoplasm)
   Genes: PFK1 [YGR240C] and PFK2 [YMR205C]

25. sedoheptulose bisphosphatase (r_2126), EC 3.1.3.37
   H2O + sedoheptulose 1,7-bisphosphate => phosphate + sedoheptulose 7-phosphate  (cytoplasm)
   Genes: SHB17 [YKR043C]
   Evidence: PMID 21663798, 22672422
   Note: model.S(610,855) curated (PR #222)

Genes: ALD6, ALD4, FBA1, GPM1, ERR2, ENO1, ENO2, ERR3, ERR1, PGI1, TDH3, TDH1, TDH2, NGK1, HXK1, HXK2, GLK1, EMI2, PFK1, PFK2, PGK1, YOR283W, PDC6, PDC1, PDC5, PDB1, PDA1, LPD1, PDX1, LAT1, CDC19, PYK2, TPI1, ADH5, ADH1, HFD1, ALD2, ALD5, SHB17, YMR099C